Pantothenate and CoA biosynthesis in an organism or community that the file does not name
Subsystem of Model Exported from COBRA Toolbox (emilpaulitz/PCM), a genome-scale metabolic model of an organism or community that the file does not name. It holds 13 reactions and 6 genes.

1. 3-aminopropanal:NAD+ oxidoreductase, EC 1.2.1.19, 1.2.1.3, 1.2.1.5
   H2O, water + 3-Aminopropanal + NAD+ + 0.844693 prot_Q9S795 => NADH + H+, proton + beta-Alanine  (chloroplast)
   Genes: At1g74920
   Note: Imported from aragem model, gpr from Uniprot

2. 3-ureidopropanoate amidohydrolase, EC 3.5.1.6
   H2O, water + H+, proton + 3-Ureidopropionate + 0.447034 prot_standard => beta-Alanine + CO2, carbon dioxide + Ammonia  (chloroplast)
   Note: Evidence and GPR from Uniprot or BRENDA

3. 5,6-Dihydrouracil:NADP+ oxidoreductase (reversible), EC 1.3.1.2
   NADPH + H+, proton + Uracil + 8.13316 prot_Q9LVI9 => NADP+ + 5,6-Dihydrouracil  (chloroplast)
   Genes: At3g17810

4. 5,6-Dihydrouracil:NADP+ oxidoreductase, EC 1.3.1.2
   NADP+ + 5,6-Dihydrouracil + 32.5326 prot_Q9LVI9 => NADPH + H+, proton + Uracil  (chloroplast)
   Genes: At3g17810

5. (R)-2,3-dihydroxy-3-methylbutanoate:NADP+ oxidoreductase (isomerizing) (reversible), EC 1.1.1.86
   NADPH + H+, proton + 2-Acetolactate + 10.546 prot_G00657 => NADP+ + (R)-2,3-dihydroxy-3-methylbutanoate  (chloroplast)
   Genes: ATTanz_1_3G54030

6. (R)-2,3-dihydroxy-3-methylbutanoate:NADP+ oxidoreductase (isomerizing), EC 1.1.1.86
   NADP+ + (R)-2,3-dihydroxy-3-methylbutanoate + 3.28099 prot_G00657 => NADPH + H+, proton + 2-Acetolactate  (chloroplast)
   Genes: ATTanz_1_3G54030

7. (R)-2,3-Dihydroxy-3-methylbutanoate hydro-lyase, EC 4.2.1.9
   (R)-2,3-dihydroxy-3-methylbutanoate + 0.599089 prot_G00739 => H2O, water + 3-Methyl-2-oxobutanoate  (chloroplast)
   Genes: ATTanz_1_3G33090

8. 3-aminopropanal:NAD+ oxidoreductase, EC 1.2.1.19, 1.2.1.3, 1.2.1.5
   H2O, water + 3-Aminopropanal + NAD+ + 0.933783 prot_Q8W033 => NADH + H+, proton + beta-Alanine  (chloroplast)
   Genes: At4g34240
   Note: Imported from aragem model, gpr from Uniprot

9. 5,6-dihydrouracil amidohydrolase, EC 3.5.2.2
   H2O, water + 5,6-Dihydrouracil + 0.447034 prot_standard => 3-Ureidopropionate  (chloroplast)
   Note: Evidence and GPR from Uniprot or BRENDA

10. 5,6-dihydrouracil amidohydrolase (reversible), EC 3.5.2.2
   3-Ureidopropionate + 0.447034 prot_standard => H2O, water + 5,6-Dihydrouracil  (chloroplast)
   Note: Evidence and GPR from Uniprot or BRENDA

11. (R)-2,3-Dihydroxy-3-methylbutanoate hydro-lyase (reversible), EC 4.2.1.9
   H2O, water + 3-Methyl-2-oxobutanoate + 0.599089 prot_G00739 => (R)-2,3-dihydroxy-3-methylbutanoate  (chloroplast)
   Genes: ATTanz_1_3G33090

12. L-Valine:2-oxoglutarate aminotransferase (reversible), EC 2.6.1.42
   Glutamate + 3-Methyl-2-oxobutanoate + 0.0599601 prot_G00713 => alpha-Ketoglutarate, 2-Oxoglutarate + L-Valine  (chloroplast)
   Genes: ATTanz_1_3G45490

13. L-Valine:2-oxoglutarate aminotransferase, EC 2.6.1.42
   alpha-Ketoglutarate, 2-Oxoglutarate + L-Valine + 0.0848216 prot_G00713 => Glutamate + 3-Methyl-2-oxobutanoate  (chloroplast)
   Genes: ATTanz_1_3G45490

Genes: At1g74920, At4g34240, At3g17810, ATTanz_1_3G45490, ATTanz_1_3G54030, ATTanz_1_3G33090